One subsystem of Lactobacillus rhamnosus Lc 705 (Tjmoutinho/Lactobacillus), a genome-scale metabolic model of Lacticaseibacillus rhamnosus Lc 705: 12 reactions and 17 genes.
The model file names no subsystems; reactions are grouped by the subsystem or pathway that their identifiers have in BiGG, VMH, KEGG or MetaCyc, so a group may be only a fragment of its pathway.

- ATP + Glucose-1-phosphate ⇌ PPi + ADPglucose in the cytosol. ATP:alpha-D-glucose-1-phosphate adenylyltransferase (EC 2.7.7.27), encoded by 568704_._3_._peg_._1872 and 568704_._3_._peg_._1873.
- Phosphate + TRHL ⇌ D-Glucose + beta-D-Glucose 1-phosphate in the cytosol. alpha,alpha-Trehalose:orthophosphate beta-D-glucosyltransferase (EC 2.4.1.64), encoded by 568704_._3_._peg_._911.
- Phosphate + Maltose ⇌ D-Glucose + beta-D-Glucose 1-phosphate in the cytosol. Maltose:phosphate 1-beta-D-glucosyltransferase (EC 2.4.1.8), encoded by 568704_._3_._peg_._911.
- H2O + Trehalose 6-phosphate ⇌ D-Glucose + D-glucose-6-phosphate in the cytosol. alpha,alpha-Trehalose-6-phosphate phosphoglucohydrolase (EC 3.2.1.122, 3.2.1.93), encoded by 568704_._3_._peg_._462 or 568704_._3_._peg_._544.
- H2O + Amylotriose ⇌ D-Glucose + Maltose in the cytosol. Maltodextrin glucosidase (maltotriose) (EC 2.4.1.8, 3.2.1.20), encoded by 568704_._3_._peg_._2476 or 568704_._3_._peg_._393.
- H2O + TRHL ⇌ 2 D-Glucose in the cytosol. alpha,alpha-Trehalose glucohydrolase (EC 3.2.1.28), encoded by 568704_._3_._peg_._35.
- H2O + Maltose → 2 D-Glucose in the cytosol. maltose glucohydrolase (EC 3.2.1.20), encoded by (568704_._3_._peg_._2476 or 568704_._3_._peg_._393) or 568704_._3_._peg_._460 or (568704_._3_._peg_._2728 or 568704_._3_._peg_._70).
- beta-D-Glucose 1-phosphate ⇌ beta-D-Glucose 6-phosphate in the cytosol. beta-D-Glucose 1-phosphate 1,6-phosphomutase (EC 5.4.2.6), encoded by 568704_._3_._peg_._912 or 568704_._3_._peg_._912.
- H2O + CELB → 2 beta-D-Glucose in the cytosol. cellobiose glucohydrolase (EC 3.2.1.21), encoded by 568704_._3_._peg_._622.
- H+ + Glucose-1-phosphate + 1,3-Bisphospho-D-glycerate ⇌ 3-Phosphoglycerate + alpha-D-glucose-1,6-biphosphate in the cytosol. 3-phospho-D-glyceroyl-phosphate:alpha-D-glucose-1-phosphate 6-phosphotransferase (EC 2.7.1.106), encoded by 568704_._3_._peg_._1273.
- H2O + maltose-6-phosphate → D-Glucose + D-glucose-6-phosphate in the cytosol. Maltose-6'-phosphate 6-phosphoglucohydrolase (EC 3.2.1.122), encoded by 568704_._3_._peg_._2499 or 568704_._3_._peg_._408 or 568704_._3_._peg_._431.
- H2O + CELB → 2 D-Glucose in the cytosol. cellobiose glucohydrolase (EC 3.2.1.21, 3.2.1.74), encoded by 568704_._3_._peg_._622.

Subsystem: Starch and sucrose metabolism